Galactose metabolism in an organism or community that the file does not name
Subsystem of BOFsensitivity_Yl (jdtibochab/sensitivityAnalysis), a genome-scale metabolic model of an organism or community that the file does not name. It holds 15 reactions and 9 genes.

- H2O + Lactose -> D-Galactose + alpha-D-glucose in the chloroplast. Lactose galactohydrolase (EC 3.2.1.108, 3.2.1.23), encoded by GL433837.1.286.
- ATP + D-Galactose -> ADP + alpha-D-Galactose 1-phosphate + H+ in the chloroplast. galactokinase, chloroplast (EC 2.7.1.6), encoded by genemark_Scaffold_1519-abinit-gene-0.39.
- UDP-glucose <-> UDP-galactose in the cytosol. UDP-glucose 4-epimerase, encoded by maker_Scaffold_332-augustus-gene-0.52.
- myo-Inositol + UDP-galactose -> 1-alpha-D-Galactosyl-myo-inositol + H+ + UDP in the cytosol. inositol 3-alpha-galactosyltransferase (EC 2.4.1.123), encoded by maker_Scaffold_332-augustus-gene-0.46.
- 1-alpha-D-Galactosyl-myo-inositol + Sucrose -> myo-Inositol + Raffinose in the cytosol. 1-alpha-D-Galactosyl-myo-inositol:sucrose (EC 2.4.1.82), encoded by maker_Scaffold_2929-augustus-gene-0.12.
- H2O + Raffinose -> D-Galactose + Sucrose in the cytosol. raffinose galactohydrolase, cytosol, encoded by (augustus_masked_Scaffold_151-abinit-gene-0.1) or (maker_Scaffold_78-snap-gene-0.313).
- ATP + D-Galactose -> ADP + alpha-D-Galactose 1-phosphate + H+ in the cytosol. galactokinase, encoded by genemark_Scaffold_1519-abinit-gene-0.39.
- D-Galactose + O2 -> Hydrogen peroxide + galctn-D in the cytosol. galactose oxidase, encoded by maker_Scaffold_76-augustus-gene-0.239.
- H2O + Raffinose -> beta-D-fructose + melib in the cytosol. raffinose fructohydrolase, encoded by genemark_Scaffold_1826-abinit-gene-0.6.
- H2O + melib -> D-Galactose + alpha-D-glucose in the cytosol. melibiose galactohydrolase (glc-A), cytosol, encoded by (augustus_masked_Scaffold_151-abinit-gene-0.1) or (maker_Scaffold_78-snap-gene-0.313).
- H2O + melib -> D-Galactose + beta-D-glucose in the cytosol. melibiose galactohydrolase (glc-B), cytosol, encoded by (augustus_masked_Scaffold_151-abinit-gene-0.1) or (maker_Scaffold_78-snap-gene-0.313).
- 1-alpha-D-Galactosyl-myo-inositol + H2O -> D-Galactose + myo-Inositol in the cytosol. 3-O-alpha-D-galactosyl-1D-myo-inositol galactohydrolase, cytosol, encoded by (augustus_masked_Scaffold_151-abinit-gene-0.1) or (maker_Scaffold_78-snap-gene-0.313).
- H2O + stc -> D-Galactose + Raffinose in the cytosol. stachyose galactohydrolase, cytosol, encoded by (augustus_masked_Scaffold_151-abinit-gene-0.1) or (maker_Scaffold_78-snap-gene-0.313).
- H2O + stc -> beta-D-fructose + mnt in the cytosol. stachyose fructohydrolase, encoded by genemark_Scaffold_1826-abinit-gene-0.6.
- H2O + mnt -> D-Galactose + melib in the cytosol. manninotriose galactohydrolase, cytosol, encoded by (augustus_masked_Scaffold_151-abinit-gene-0.1) or (maker_Scaffold_78-snap-gene-0.313).